One subsystem of AGORA2 Enterobacter cloacae subsp cloacae 08XA1, a genome-scale metabolic model of Enterobacter cloacae subsp cloacae 08XA1, version 2.01: 3 reactions and 2 genes.

reaction | equation | compartment | EC | gene rule | PMID
6, 7-Dihydropteridine Reductase | 6,7-dihydrobiopterin + H+ + NADH -> NAD+ + 5,6,7,8-tetrahydrobiopterin | cytosol | 1.5.1.34 | A965_RS0102315 | -
GTP Cyclohydrolase I | GTP + H2O -> 7,8-dihydroneopterin 3-triphosphate(4-) + Formate + H+ | cytosol | 3.5.4.16 | 1203195.3.1788_1.peg | -
NADPH:6, 7-Dihydropteridine Oxidoreductase Ec:1.5.1.34 | 6,7-dihydrobiopterin + H+ + NADPH -> NADP+ + 5,6,7,8-tetrahydrobiopterin | cytosol | - | A965_RS0102315 | -

Subsystem: Tetrahydrobiopterin metabolism